ANDROGEN AND ESTROGEN SYNTHESIS AND METABOLISM in an organism or community that the file does not name
Subsystem of reduced_model_S20 (LewisLabUCSD/iCHO3K), a genome-scale metabolic model of an organism or community that the file does not name. It holds 18 reactions and 32 genes.

1. GapFill-R04681
   NAD+ + estriol c <=> H+ + NADH + 16alpha-hydroxyestrone  (cytosol)
   Genes: Hsd17b1 or Hsd17b12 or Hsd17b2 or LOC100762147 or Hsd17b8 or Hsd17b7

2. Steroid 17Alpha-Monooxygenase (HMR_1944)
   H+ + o2 + NADPH + pregnenolone => h2o + NADP+ + 17alpha-hydroxypregnenolone  (cytosol)
   Genes: LOC100758683

3. 3Beta-Hydroxy-Delta5-Steroid Dehydrogenase (HMR_1982)
   NAD+ + 17alpha-hydroxypregnenolone => H+ + NADH + pregn-5-ene-3,20-dione-17-ol  (cytosol)
   Genes: LOC100770922

4. Steroid Delta-Isomerase (HMR_1983)
   pregn-5-ene-3,20-dione-17-ol => 17alpha-hydroxyprogesterone  (cytosol)
   Genes: LOC100767530

5. 3Beta-Hydroxy-Delta5-Steroid Dehydrogenase (HMR_1967)
   NAD+ + dehydroepiandrosterone => H+ + NADH + androst-5-ene-3,17-dione  (cytosol)
   Genes: LOC100770922

6. Steroid Delta-Isomerase (HMR_1970)
   androst-5-ene-3,17-dione => androst-4-ene-3,17-dione  (cytosol)
   Genes: LOC100767530

7. Unspecific Monooxygenase (HMR_2032)
   2 H+ + o2 + androst-4-ene-3,17-dione => h2o + 19-hydroxyandrostenedione  (cytosol)
   Genes: LOC100766524 or LOC100750508 or LOC100754462 or LOC100765891 or LOC100765057 or LOC100769024 or LOC100759241 or LOC100751269 or LOC100755851 or LOC100769255 or LOC100761779 or LOC100754177 or LOC100772193 or LOC100766854 or LOC100771787 or LOC100772358 or LOC100774146

8. Unspecific Monooxygenase (HMR_2033)
   o2 + 19-hydroxyandrostenedione => hydrogen peroxide + 19-oxoandrostenedione  (cytosol)
   Genes: LOC100766524 or LOC100750508 or LOC100754462 or LOC100765891 or LOC100765057 or LOC100769024 or LOC100759241 or LOC100751269 or LOC100755851 or LOC100769255 or LOC100761779 or LOC100754177 or LOC100772193 or LOC100766854 or LOC100771787 or LOC100772358 or LOC100774146

9. Unspecific Monooxygenase (HMR_2034)
   H+ + o2 + 19-oxoandrostenedione => h2o + formate + estrone cytosol  (cytosol)
   Genes: LOC100766524 or LOC100750508 or LOC100754462 or LOC100765891 or LOC100765057 or LOC100769024 or LOC100759241 or LOC100751269 or LOC100755851 or LOC100769255 or LOC100761779 or LOC100754177 or LOC100772193 or LOC100766854 or LOC100771787 or LOC100772358 or LOC100774146

10. RE1587 (RE1587C), EC 1.14.14.1
   H+ + o2 + NADPH + estrone cytosol => h2o + NADP+ + 2-hydroxyestrone  (cytosol)
   Genes: LOC100755851 and Por

11. RE1630 (RE1630C), EC 2.1.1.6
   s-adenosyl-l-methionine + 2-hydroxyestrone <=> H+ + s-adenosyl-l-homocysteine + 2-methoxyestrone  (cytosol)
   Genes: Comt

12. RE2386 (RE2386C), EC 2.1.1.6
   s-adenosyl-l-methionine + 2-hydroxyestradiol-17beta <=> H+ + s-adenosyl-l-homocysteine + 2-methoxyestradiol-17beta  (cytosol)
   Genes: Comt

13. RE2235 (RE2235C), EC 1.14.13.-, 1.14.14.1
   H+ + o2 + NADPH + estrone cytosol => h2o + NADP+ + 16alpha-hydroxyestrone  (cytosol)
   Genes: LOC100751269

14. 3Beta-Hydroxy-Delta5-Steroid Dehydrogenase (HMR_1968)
   NAD+ + dehydroepiandrosterone => H+ + NADH + androst-5-ene-3,17-dione  (endoplasmic reticulum)
   Genes: LOC100770922

15. Steroid Delta-Isomerase (HMR_1971)
   androst-5-ene-3,17-dione => androst-4-ene-3,17-dione  (endoplasmic reticulum)
   Genes: LOC100767530

16. 3-Oxo-5Alpha-Steroid 4-Dehydrogenase (NADP+) (HMR_1976)
   H+ + NADPH + tststerone c => NADP+ + 17beta-hydroxy-5alpha-androstan-3-one  (cytosol)
   Genes: Srd5a2 or Srd5a3 or Srd5a1

17. RE3108 (RE3108C)
   NADP+ + 5alpha-androstane-3alpha,17beta-diol <=> H+ + NADPH + 17beta-hydroxy-5alpha-androstan-3-one  (cytosol)
   Genes: LOC100752553

18. RE3013 (RE3013C), EC 1.14.14.1
   H+ + o2 + NADPH + estradiol c => h2o + NADP+ + 2-hydroxyestradiol-17beta  (cytosol)
   Genes: LOC100758683